Lahtvee2016 - Automatically generated model for S. cerevisiae - etoh20_3 (BioModels MODEL1511100002): Complex Alcohol Metabolism
Organism: Saccharomyces cerevisiae
10 reactions.

1. 3-Methyl-2-oxopentanoate decarboxylase
   (S)-3-Methyl-2-oxopentanoate ⇌ 2-methylbutyraldehyde + CO2  (cytosol)

2. aldehyde dehydrogenase (2-methylbutanol, NADP)
   NADPH + 2-methylbutyraldehyde → NADP(+) + 2-methyl-1-butanol  (cytosol)

3. Alcohol Acetyltransferase (2-methylbutanol)
   acetyl-CoA + 2-methyl-1-butanol → coenzyme A + 2-methylbutyl acetate  (cytosol)

4. 3-Methyl-2-oxopentanoate decarboxylase
   (S)-3-Methyl-2-oxopentanoate → 2-methylbutyraldehyde + CO2  (cytosol)

5. Isoamyl acetate-hydrolyzing esterase
   isoamyl acetate + H2O → acetate + Isoamyl alcohol  (cytosol)

6. Alcohol Acetyltransferase (isoamyl alcohol)
   acetyl-CoA + Isoamyl alcohol → coenzyme A + isoamyl acetate  (cytosol)

7. Isobutyl acetate-hydrolyzing esterase
   isobutyl acetate + H2O ⇌ acetate + isobutyl alcohol  (cytosol)

8. Ethyl acetate-hydrolyzing esterase
   acetic ester + H2O ⇌ acetate + ethanol  (cytosol)

9. Alcohol Acetyltransferase (ethanol)
   acetyl-CoA + ethanol → coenzyme A + acetic ester  (cytosol)

10. Alcohol Acetyltransferase (isobutyl alcohol)
   acetyl-CoA + isobutyl alcohol → coenzyme A + isobutyl acetate  (cytosol)